# Metabolic pathways - Acetobacter oryzoeni (part 6 of 7)
KEGG pathway aoy01100
Organism: Acetobacter oryzoeni (Prokaryotes > Bacteria > Alphaproteobacteria > Acetobacter)
Genes are placed on KEGG's reference pathway by orthology. The organism may not use every step.

[Further reactions]
  3-Sulfinylpyruvate <=> 3-Sulfino-L-alanine. 3-Sulfino-L-alanine + 2-Oxoglutarate <=> 3-Sulfinylpyruvate + L-Glutamate (R02619, EC 2.6.1.1). Catalysed by aspartate aminotransferase: EOV40_009125, EOV40_009130, EOV40_009570.
  3-Sulfino-L-alanine <=> Sulfur dioxide. 3-Sulfino-L-alanine <=> L-Alanine + Sulfur dioxide (R00863, EC 4.1.1.12). Catalysed by aspartate 4-decarboxylase: EOV40_002210, EOV40_007185.
  L-Cysteine + [Enzyme]-cysteine <=> [Enzyme]-S-sulfanylcysteine. [Enzyme]-cysteine + L-Cysteine <=> [Enzyme]-S-sulfanylcysteine + L-Alanine (R07460, EC 2.8.1.7). Catalysed by cysteine desulfurase: EOV40_012590, EOV40_012595.
  Pyruvate <=> (R)-Lactate. (R)-Lactate + Quinone <=> Pyruvate + Hydroquinone (R11591, EC 1.1.5.12). Catalysed by D-lactate dehydrogenase (quinone): EOV40_009410.
  Mercaptopyruvate <=> L-Cysteine. L-Cysteine + 2-Oxoglutarate <=> Mercaptopyruvate + Glutamate (R00896, EC 2.6.1.1). Catalysed by aspartate aminotransferase: EOV40_009125, EOV40_009130, EOV40_009570.
  Phosphoenolpyruvate <=> Pyruvate. Nucleoside triphosphate + Pyruvate <=> NDP + Phosphoenolpyruvate (R02320, EC 2.7.1.40). Catalysed by pyruvate kinase: pyk.
  2-Oxoglutarate <=> Succinyl-CoA. 2-Oxoglutarate + CoA + NAD+ <=> Succinyl-CoA + CO2 + NADH + H+ (R08549, EC 1.2.1.105). Catalysed by 2-oxoglutarate dehydrogenase E1 component: EOV40_003575; dihydrolipoyl dehydrogenase: EOV40_003585, lpdA; 2-oxoglutarate dehydrogenase E2 component (dihydrolipoamide succinyltransferase): odhB.
  D-Glutamate <=> D-Glutamine. D-Glutamine + H2O <=> D-Glutamate + Ammonia (R01579, EC 3.5.1.2). Catalysed by phosphoribosylformylglycinamidine synthase subunit PurQ / glutaminase: purQ.
  Succinate semialdehyde <=> 2,4-Dihydroxyhept-2-enedioate. Succinate semialdehyde + Pyruvate <=> 2,4-Dihydroxyhept-2-enedioate (R01647, EC 4.1.2.52). Catalysed by 4-hydroxy-2-oxoheptanedioate aldolase: EOV40_006390.
  2-Hydroxy-6-oxoocta-2,4,7-trienoate <=> 3-Vinylcatechol. 3-Vinylcatechol + Oxygen <=> 2-Hydroxy-6-oxoocta-2,4,7-trienoate (R05404, EC 1.13.11.2). Catalysed by catechol 2,3-dioxygenase: EOV40_011455.
  (S)-Methylmalonate semialdehyde <=> Propanoyl-CoA. (S)-Methylmalonate semialdehyde + CoA + NAD+ <=> Propanoyl-CoA + CO2 + NADH + H+ (R00935, EC 1.2.1.27). Catalysed by malonate-semialdehyde dehydrogenase (acetylating) / methylmalonate-semialdehyde dehydrogenase: EOV40_006315.
  (S)-Methylmalonate semialdehyde <=> Methylmalonate. (S)-Methylmalonate semialdehyde + NAD+ + H2O <=> Methylmalonate + NADH + H+ (R03869, EC 1.2.1.3). Catalysed by aldehyde dehydrogenase (NAD+): EOV40_009405.
  (S)-Methylmalonate semialdehyde <=> L-3-Aminoisobutanoate. L-Alanine + (S)-Methylmalonate semialdehyde <=> Pyruvate + L-3-Aminoisobutanoate (R04187, EC 2.6.1.18). Catalysed by beta-alanine--pyruvate transaminase: EOV40_010360.
  (S)-Methylmalonate semialdehyde <=> L-3-Aminoisobutanoate. L-3-Aminoisobutanoate + 2-Oxoglutarate <=> (S)-Methylmalonate semialdehyde + L-Glutamate (R04188, EC 2.6.1.22). Catalysed by 4-aminobutyrate aminotransferase / (S)-3-amino-2-methylpropionate transaminase / 5-aminovalerate transaminase: gabT.
  D-Phenylalanine <=> Phenylpyruvate. D-Phenylalanine + H2O + Quinone <=> Phenylpyruvate + Ammonia + Hydroquinone (R01374, EC 1.4.5.1). Catalysed by D-amino-acid dehydrogenase: EOV40_002885, EOV40_012125.
  L-Phenylalanine <=> Phenethylamine. L-Phenylalanine <=> Phenethylamine + CO2 (R00699, EC 4.1.1.28). Catalysed by aromatic-L-amino-acid/L-tryptophan decarboxylase: ubiquinol.
  GTP <=> GMP. GTP + H2O <=> GMP + Diphosphate (R00426, EC 3.6.1.9). Catalysed by nucleoside triphosphate diphosphatase: mazG.
  GTP <=> Guanosine 3'-diphosphate 5'-triphosphate. ATP + GTP <=> AMP + Guanosine 3'-diphosphate 5'-triphosphate (R00429, EC 2.7.6.5). Catalysed by GTP diphosphokinase / guanosine-3',5'-bis(diphosphate) 3'-diphosphatase: EOV40_002995.
  Guanosine 3'-diphosphate 5'-triphosphate <=> Guanosine 3',5'-bis(diphosphate). Guanosine 3'-diphosphate 5'-triphosphate + H2O <=> Guanosine 3',5'-bis(diphosphate) + Orthophosphate (R03409, EC 3.6.1.11, 3.6.1.40). Catalysed by exopolyphosphatase / guanosine-5'-triphosphate,3'-diphosphate pyrophosphatase: EOV40_003965, EOV40_006890.
  Guanosine 3',5'-bis(diphosphate) <=> GDP. Guanosine 3',5'-bis(diphosphate) + H2O <=> GDP + Diphosphate (R00336, EC 3.1.7.2). Catalysed by GTP diphosphokinase / guanosine-3',5'-bis(diphosphate) 3'-diphosphatase: EOV40_002995.
  GDP <=> GTP. GTP + Pyruvate <=> GDP + Phosphoenolpyruvate (R00430, EC 2.7.1.40). Catalysed by pyruvate kinase: pyk.
  GTP <=> 3',5'-Cyclic GMP. GTP <=> 3',5'-Cyclic GMP + Diphosphate (R00434, EC 4.6.1.1). Catalysed by adenylate cyclase: EOV40_003970.
  Guanine <=> GMP. GMP + Diphosphate <=> Guanine + 5-Phospho-alpha-D-ribose 1-diphosphate (R01229, EC 2.4.2.22). Catalysed by xanthine phosphoribosyltransferase: EOV40_008345.
  Xanthine <=> Xanthosine 5'-phosphate. Xanthosine 5'-phosphate + Diphosphate <=> Xanthine + 5-Phospho-alpha-D-ribose 1-diphosphate (R02142, EC 2.4.2.22). Catalysed by xanthine phosphoribosyltransferase: EOV40_008345.
  dGTP <=> dGMP. dGTP + H2O <=> dGMP + Diphosphate (R01855, EC 3.6.1.-). Catalysed by XTP/dITP diphosphohydrolase: rdgB (EOV40_000535).
  dGTP <=> Deoxyguanosine. dGTP + H2O <=> Deoxyguanosine + Triphosphate (R01856, EC 3.1.5.1). Catalysed by dGTPase: EOV40_010165, dgt (EOV40_011590).
  Tetrahydrofolate <=> 10-Formyltetrahydrofolate. 10-Formyltetrahydrofolate + H2O <=> Formate + Tetrahydrofolate (R00944, EC 3.5.1.10). Catalysed by formyltetrahydrofolate deformylase: purU (EOV40_002645).
  Folinic acid <=> 5,10-Methenyltetrahydrofolate. ATP + Folinic acid + H+ <=> ADP + Orthophosphate + 5,10-Methenyltetrahydrofolate (R02301, EC 6.3.3.2). Catalysed by 5-formyltetrahydrofolate cyclo-ligase: EOV40_001350.
  Tetrahydrofolate <=> 10-Formyltetrahydrofolate. L-Methionyl-tRNA + 10-Formyltetrahydrofolate <=> Tetrahydrofolate + N-Formylmethionyl-tRNA (R03940, EC 2.1.2.9). Catalysed by methionyl-tRNA formyltransferase: EOV40_003135.
  Tetrahydrofolate <=> 5,10-Methenyltetrahydrofolate. 5'-Phosphoribosylglycinamide + 5,10-Methenyltetrahydrofolate + H2O <=> 5'-Phosphoribosyl-N-formylglycinamide + Tetrahydrofolate (R04326, EC 2.1.2.2). Catalysed by phosphoribosylglycinamide formyltransferase 1: EOV40_003945.
  Thiosulfate <=> Sulfite. Thiosulfate + Cyanide ion <=> Sulfite + Thiocyanate (R01931, EC 2.8.1.1). Catalysed by thiosulfate/3-mercaptopyruvate sulfurtransferase: EOV40_001905, EOV40_005520.
  Adenosine <=> Adenine. Adenosine + Orthophosphate <=> Adenine + alpha-D-Ribose 1-phosphate (R01561, EC 2.4.2.1). Catalysed by purine-nucleoside/S-methyl-5'-thioadenosine phosphorylase / adenosine deaminase: pgeF.
  AMP <=> Adenine. AMP + Diphosphate <=> Adenine + 5-Phospho-alpha-D-ribose 1-diphosphate (R00190, EC 2.4.2.7). Catalysed by adenine phosphoribosyltransferase: EOV40_000635.
  ATP <=> AMP. ATP + H2O <=> AMP + Diphosphate (R00087, EC 3.6.1.9). Catalysed by nucleoside triphosphate diphosphatase: mazG.
  ATP <=> 3',5'-Cyclic AMP. ATP <=> 3',5'-Cyclic AMP + Diphosphate (R00089, EC 4.6.1.1). Catalysed by adenylate cyclase: EOV40_003970.
  dATP <=> dADP. dATP + Pyruvate <=> dADP + Phosphoenolpyruvate (R01138, EC 2.7.1.40). Catalysed by pyruvate kinase: pyk.
  dADP <=> dAMP. ATP + dAMP <=> ADP + dADP (R01547, EC 2.7.4.3). Catalysed by adenylate kinase: EOV40_004315.
  Cob(I)yrinate a,c diamide <=> Adenosyl cobyrinate a,c diamide. Cob(I)yrinate a,c diamide + ATP <=> Adenosyl cobyrinate a,c diamide + Triphosphate (R05220, EC 2.5.1.17). Catalysed by cob(I)alamin adenosyltransferase: EOV40_003330; cob(I)alamin adenosyltransferase: cobO.
  1-(5'-Phosphoribosyl)-5-amino-4-imidazolecarboxamide <=> 5-Amino-4-imidazolecarboxyamide. 1-(5'-Phosphoribosyl)-5-amino-4-imidazolecarboxamide + Diphosphate <=> 5-Amino-4-imidazolecarboxyamide + 5-Phospho-alpha-D-ribose 1-diphosphate (R04378, EC 2.4.2.7). Catalysed by adenine phosphoribosyltransferase: EOV40_000635.
  Dimethylallyl diphosphate <=> tRNA containing 6-isopentenyladenosine. Dimethylallyl diphosphate + tRNA adenine <=> Diphosphate + tRNA containing 6-isopentenyladenosine (R01122, EC 2.5.1.75). Catalysed by tRNA dimethylallyltransferase: miaA (EOV40_008995).
  D-Fructose <=> D-Fructose 6-phosphate. ATP + D-Fructose <=> ADP + D-Fructose 6-phosphate (R00760, EC 2.7.1.4). Catalysed by fructokinase: EOV40_006900.
  D-Fructose 1-phosphate <=> Glycerone phosphate. D-Fructose 1-phosphate <=> Glycerone phosphate + D-Glyceraldehyde (R02568, EC 4.1.2.13). Catalysed by fructose-bisphosphate aldolase, class I: EOV40_001375.
  CTP <=> CMP. CTP + H2O <=> CMP + Diphosphate (R00515, EC 3.6.1.9, 3.6.1.-). Catalysed by nucleoside triphosphate diphosphatase: mazG; nucleoside triphosphate pyrophosphatase: EOV40_000230, maf (EOV40_009315).
  CDP <=> CMP. ATP + CMP <=> ADP + CDP (R00512, EC 2.7.4.25). Catalysed by CMP/dCMP kinase: EOV40_000515.
  dCTP <=> dUTP. dCTP + H2O <=> dUTP + Ammonia (R02325, EC 3.5.4.13). Catalysed by dCTP deaminase: EOV40_001960.
  dUDP <=> dUMP. ATP + dUMP <=> ADP + dUDP (R02098, EC 2.7.4.9). Catalysed by dTMP kinase: tmk.
  L-Lysine <=> (3S)-3,6-Diaminohexanoate (R00461, EC 5.4.3.2). Catalysed by lysine 2,3-aminomutase: EOV40_001405.
  L-Pipecolate <=> Delta1-Piperideine-2-carboxylate. L-Pipecolate + NAD+ <=> Delta1-Piperideine-2-carboxylate + NADH + H+ (R02201, EC 1.5.1.1). Catalysed by 1-piperideine-2-carboxylate/1-pyrroline-2-carboxylate reductase [NAD(P)H]: EOV40_003815.
  L-Serine <=> 5,10-Methylenetetrahydromethanopterin. L-Serine + 5,6,7,8-Tetrahydromethanopterin <=> 5,10-Methylenetetrahydromethanopterin + Glycine + H2O (R09099, EC 2.1.2.1). Catalysed by glycine hydroxymethyltransferase: EOV40_009035.
  Chitobiose <=> N-Acetyl-D-glucosamine. Chitobiose + H2O <=> 2 N-Acetyl-D-glucosamine (R00022, EC 3.2.1.52). Catalysed by hexosaminidase: EOV40_002155.
  Uroporphyrinogen I <=> Coproporphyrinogen I. Uroporphyrinogen I <=> Coproporphyrinogen I + 4 CO2 (R04972, EC 4.1.1.37). Catalysed by uroporphyrinogen decarboxylase: EOV40_000225.
  Heme <=> Heme O. Heme + H2O + trans,trans-Farnesyl diphosphate <=> Heme O + Diphosphate (R07411, EC 2.5.1.141). Catalysed by heme o synthase: EOV40_007935.
  L-Proline <=> 1-Pyrroline-2-carboxylate. L-Proline + NAD+ <=> 1-Pyrroline-2-carboxylate + NADH + H+ (R01246, EC 1.5.1.1). Catalysed by 1-piperideine-2-carboxylate/1-pyrroline-2-carboxylate reductase [NAD(P)H]: EOV40_003815.
  L-Proline <=> 1-Pyrroline-2-carboxylate. L-Proline + NADP+ <=> 1-Pyrroline-2-carboxylate + NADPH + H+ (R01249, EC 1.5.1.1). Catalysed by 1-piperideine-2-carboxylate/1-pyrroline-2-carboxylate reductase [NAD(P)H]: EOV40_003815.
  Hydroxyproline <=> L-1-Pyrroline-3-hydroxy-5-carboxylate. Hydroxyproline + NAD+ <=> L-1-Pyrroline-3-hydroxy-5-carboxylate + NADH + H+ (R03291, EC 1.5.1.2). Catalysed by pyrroline-5-carboxylate reductase: EOV40_012785.
  Hydroxyproline <=> L-1-Pyrroline-3-hydroxy-5-carboxylate. Hydroxyproline + NADP+ <=> L-1-Pyrroline-3-hydroxy-5-carboxylate + NADPH + H+ (R03293, EC 1.5.1.2). Catalysed by pyrroline-5-carboxylate reductase: EOV40_012785.
  alpha-D-Ribose 1-phosphate <=> D-Ribose 5-phosphate (R01057, EC 5.4.2.2). Catalysed by phosphoglucomutase: EOV40_008710.
  UMP <=> UTP. UTP + H2O <=> UMP + Diphosphate (R00662, EC 3.6.1.9, 3.6.1.-). Catalysed by nucleoside triphosphate diphosphatase: mazG; nucleoside triphosphate pyrophosphatase: EOV40_000230, maf.
  UMP <=> Uracil. UMP + Diphosphate <=> Uracil + 5-Phospho-alpha-D-ribose 1-diphosphate (R00966, EC 2.4.2.9). Catalysed by uracil phosphoribosyltransferase: EOV40_008355.
  Riboflavin <=> FMN. FMN + H2O <=> Riboflavin + Orthophosphate (R00548, EC 3.1.3.2). Catalysed by 4-phytase / acid phosphatase: EOV40_001640; acid phosphatase (class A): EOV40_007030.
  Thiamin diphosphate <=> Thiamin triphosphate. Thiamin diphosphate + ADP <=> Thiamin triphosphate + AMP (R11319, EC 2.7.4.3). Catalysed by adenylate kinase: EOV40_004315.
  1-Phosphatidyl-D-myo-inositol <=> Inositol 1-phosphate. 1-Phosphatidyl-D-myo-inositol + H2O <=> Inositol 1-phosphate + 1,2-Diacyl-sn-glycerol (R03332, EC 3.1.4.3). Catalysed by phospholipase C: EOV40_007045.
  Inositol 1-phosphate <=> myo-Inositol. Inositol 1-phosphate + H2O <=> myo-Inositol + Orthophosphate (R01185, EC 3.1.3.25). Catalysed by myo-inositol-1(or 4)-monophosphatase: EOV40_005410, EOV40_008405.
  myo-Inositol <=> 2,4,6/3,5-Pentahydroxycyclohexanone. myo-Inositol + NAD+ <=> 2,4,6/3,5-Pentahydroxycyclohexanone + NADH + H+ (R01183, EC 1.1.1.18). Catalysed by myo-inositol 2-dehydrogenase / D-chiro-inositol 1-dehydrogenase: iolG (EOV40_006360).
  2,4,6/3,5-Pentahydroxycyclohexanone <=> 3D-3,5/4-Trihydroxycyclohexane-1,2-dione. 2,4,6/3,5-Pentahydroxycyclohexanone <=> 3D-3,5/4-Trihydroxycyclohexane-1,2-dione + H2O (R02782, EC 4.2.1.44). Catalysed by inosose dehydratase: iolE (EOV40_006405).
  3D-3,5/4-Trihydroxycyclohexane-1,2-dione <=> 5-Deoxy-D-glucuronate. 3D-3,5/4-Trihydroxycyclohexane-1,2-dione + H2O <=> 5-Deoxy-D-glucuronate (R08603, EC 3.7.1.22). Catalysed by 3D-(3,5/4)-trihydroxycyclohexane-1,2-dione acylhydrolase (decyclizing): iolD (EOV40_006400).
  Menaquinone <=> Menaquinol. Menaquinone + H+ + NADH <=> Menaquinol + NAD+ (R02964, EC 1.6.5.2). Catalysed by NAD(P)H dehydrogenase (quinone): EOV40_008670.
  2-Polyprenyl-6-methoxyphenol <=> 2-Polyprenyl-6-methoxy-1,4-benzoquinone. 2-Polyprenyl-6-methoxyphenol + Oxygen <=> 2-Polyprenyl-6-methoxy-1,4-benzoquinone + H2O (R08773, EC 1.14.13.-). Catalysed by 2-octaprenyl-6-methoxyphenol hydroxylase: EOV40_008385.
  2-Polyprenyl-6-methoxy-1,4-benzoquinone <=> 2-Polyprenyl-3-methyl-6-methoxy-1,4-benzoquinone. 2-Polyprenyl-6-methoxy-1,4-benzoquinone + S-Adenosyl-L-methionine <=> 2-Polyprenyl-3-methyl-6-methoxy-1,4-benzoquinone + S-Adenosyl-L-homocysteine (R08774). Catalysed by demethylmenaquinone methyltransferase / 2-methoxy-6-polyprenyl-1,4-benzoquinol methylase: EOV40_005725.
  Links Ubiquinol and Ubiquinone. 2 Ubiquinol + Oxygen + 4 H+ <=> 2 Ubiquinone + 2 H2O + 4 H+ (R11325, EC 7.1.1.7). Catalysed by cytochrome bd ubiquinol oxidase subunit I: EOV40_007145, EOV40_010325, EOV40_013450; cytochrome bd ubiquinol oxidase subunit II: cydB (EOV40_007140), cydB (EOV40_010320), cydB (EOV40_013455).
  Links Ubiquinol and Ubiquinone. 2 Ubiquinol + Oxygen + 8 H+ <=> 2 Ubiquinone + 2 H2O + 8 H+ (R11335, EC 7.1.1.3). Catalysed by cytochrome o ubiquinol oxidase subunit II: cyoA (EOV40_000675); cytochrome o ubiquinol oxidase subunit I: cyoB (EOV40_000680).
  meso-2,6-Diaminoheptanedioate <=> UDP-N-acetylmuramoyl-L-alanyl-gamma-D-glutamyl-meso-2,6-diaminopimelate. ATP + UDP-N-acetylmuramoyl-L-alanyl-D-glutamate + meso-2,6-Diaminoheptanedioate <=> ADP + Orthophosphate + UDP-N-acetylmuramoyl-L-alanyl-gamma-D-glutamyl-meso-2,6-diaminopimelate (R02788, EC 6.3.2.13). Catalysed by UDP-N-acetylmuramoyl-L-alanyl-D-glutamate--2,6-diaminopimelate ligase: EOV40_008820.
  UDP-N-acetylmuramoyl-L-alanyl-gamma-D-glutamyl-meso-2,6-diaminopimelate <=> UDP-N-acetylmuramoyl-L-alanyl-D-glutamyl-6-carboxy-L-lysyl-D-alanyl-D-alanine. ATP + UDP-N-acetylmuramoyl-L-alanyl-gamma-D-glutamyl-meso-2,6-diaminopimelate + D-Alanyl-D-alanine <=> ADP + Orthophosphate + UDP-N-acetylmuramoyl-L-alanyl-D-glutamyl-6-carboxy-L-lysyl-D-alanyl-D-alanine (R04617, EC 6.3.2.10). Catalysed by UDP-N-acetylmuramoyl-tripeptide--D-alanyl-D-alanine ligase: murF (EOV40_008825).
  UDP-N-acetylmuramoyl-L-alanyl-D-glutamyl-6-carboxy-L-lysyl-D-alanyl-D-alanine <=> Undecaprenyl-diphospho-N-acetylmuramoyl-L-alanyl-D-glutamyl-meso-2,6-diaminopimeloyl-D-alanyl-D-alanine. UDP-N-acetylmuramoyl-L-alanyl-D-glutamyl-6-carboxy-L-lysyl-D-alanyl-D-alanine + di-trans,poly-cis-Undecaprenyl phosphate <=> UMP + Undecaprenyl-diphospho-N-acetylmuramoyl-L-alanyl-D-glutamyl-meso-2,6-diaminopimeloyl-D-alanyl-D-alanine (R05630, EC 2.7.8.13). Catalysed by phospho-N-acetylmuramoyl-pentapeptide-transferase: EOV40_008830.
  Undecaprenyl-diphospho-N-acetylmuramoyl-L-alanyl-D-glutamyl-meso-2,6-diaminopimeloyl-D-alanyl-D-alanine <=> Undecaprenyl-diphospho-N-acetylmuramoyl-(N-acetylglucosamine)-L-alanyl-D-glutamyl-meso-2,6-diaminopimeloyl-D-alanyl-D-alanine. Undecaprenyl-diphospho-N-acetylmuramoyl-L-alanyl-D-glutamyl-meso-2,6-diaminopimeloyl-D-alanyl-D-alanine + UDP-N-acetyl-alpha-D-glucosamine <=> Undecaprenyl-diphospho-N-acetylmuramoyl-(N-acetylglucosamine)-L-alanyl-D-glutamyl-meso-2,6-diaminopimeloyl-D-alanyl-D-alanine + UDP (R05032, EC 2.4.1.227). Catalysed by UDP-N-acetylglucosamine--N-acetylmuramyl-(pentapeptide) pyrophosphoryl-undecaprenol N-acetylglucosamine transferase: murG (EOV40_008845).
  UDP-glucose <=> D-Glucose 1-phosphate. UDP-glucose + H2O <=> UMP + D-Glucose 1-phosphate (R00287, EC 3.6.1.9). Catalysed by nucleoside triphosphate diphosphatase: mazG.
  alpha,alpha-Trehalose <=> D-Glucose. alpha,alpha-Trehalose + H2O <=> 2 D-Glucose (R00010, EC 3.2.1.28). Catalysed by alpha,alpha-trehalase: treF (EOV40_005890).
  UDP-glucose <=> alpha,alpha'-Trehalose 6-phosphate. UDP-glucose + alpha-D-Glucose 6-phosphate <=> UDP + alpha,alpha'-Trehalose 6-phosphate (R02737, EC 2.4.1.15). Catalysed by trehalose 6-phosphate synthase: EOV40_001240.
  alpha,alpha'-Trehalose 6-phosphate <=> alpha,alpha-Trehalose. alpha,alpha'-Trehalose 6-phosphate + H2O <=> alpha,alpha-Trehalose + Orthophosphate (R02778, EC 3.1.3.12). Catalysed by trehalose 6-phosphate phosphatase: otsB (EOV40_001235).
  D-Glucuronolactone <=> D-Glucarate. D-Glucuronolactone + NAD+ + 2 H2O <=> D-Glucarate + NADH + H+ (R02957, EC 1.2.1.3). Catalysed by aldehyde dehydrogenase (NAD+): EOV40_009405.
  O-Succinyl-L-homoserine <=> L-Homocysteine. O-Succinyl-L-homoserine + Hydrogen sulfide <=> L-Homocysteine + Succinate (R01288, EC 2.5.1.-). Catalysed by O-succinylhomoserine sulfhydrylase: metZ (EOV40_008555).
  Indole-3-acetaldehyde <=> Indole-3-acetate. Indole-3-acetaldehyde + NAD+ + H2O <=> Indole-3-acetate + NADH + H+ (R02678, EC 1.2.1.3). Catalysed by aldehyde dehydrogenase (NAD+): EOV40_009405.
  3-Indoleacetonitrile <=> Indole-3-acetate. 3-Indoleacetonitrile + 2 H2O <=> Indole-3-acetate + Ammonia (R03093, EC 3.5.5.1). Catalysed by nitrilase: EOV40_011580, EOV40_013410, EOV40_014145, EOV40_014305.
  3-Hydroxyanthranilate <=> Cinnavalininate. 2 3-Hydroxyanthranilate + 4 Oxygen <=> Cinnavalininate + 2 Superoxide + 2 Hydrogen peroxide + 2 H+ (R02670, EC 1.11.1.6). Catalysed by catalase: EOV40_006140.
  Nicotinate D-ribonucleotide <=> Nicotinate. Nicotinate D-ribonucleotide + Diphosphate + ADP + Orthophosphate <=> Nicotinate + 5-Phospho-alpha-D-ribose 1-diphosphate + ATP + H2O + H+ (R01724, EC 6.3.4.21). Catalysed by nicotinate phosphoribosyltransferase: EOV40_008935.
  Nicotinate <=> Nicotinamide. Nicotinamide + H2O <=> Nicotinate + Ammonia (R01268, EC 3.5.1.19). Catalysed by nicotinamidase/pyrazinamidase: EOV40_008950.
  Nicotinate D-ribonucleotide <=> Deamino-NAD+. Deamino-NAD+ + H2O <=> AMP + Nicotinate D-ribonucleotide (R03004, EC 3.6.1.9). Catalysed by nucleoside triphosphate diphosphatase: mazG.
  NAD+ <=> NADP+. ATP + NAD+ <=> ADP + NADP+ (R00104, EC 2.7.1.23). Catalysed by NAD+ kinase: EOV40_009220.
  NAD+ <=> NADP+. NADPH + NAD+ + H+ <=> NADP+ + NADH + H+ (R13176, EC 7.1.1.1). Catalysed by proton-translocating NAD(P)+ transhydrogenase subunit alpha: EOV40_000355, EOV40_000360; proton-translocating NAD(P)+ transhydrogenase subunit beta: EOV40_000350.
  dGDP <=> dGTP. dGTP + Pyruvate <=> dGDP + Phosphoenolpyruvate (R01858, EC 2.7.1.40). Catalysed by pyruvate kinase: pyk.
  dGDP <=> dGMP. ATP + dGMP <=> ADP + dGDP (R02090, EC 2.7.4.8). Catalysed by guanylate kinase: EOV40_003215.
  dCDP <=> dCMP. ATP + dCMP <=> ADP + dCDP (R01665, EC 2.7.4.25). Catalysed by CMP/dCMP kinase: EOV40_000515.
  L-Alanine <=> L-Aspartate. L-Aspartate <=> L-Alanine + CO2 (R00397, EC 4.1.1.12). Catalysed by aspartate 4-decarboxylase: EOV40_002210, EOV40_007185.
  L-Alanine <=> D-Alanine (R00401, EC 5.1.1.1). Catalysed by alanine racemase: alr (EOV40_012130).
  2,3-Dihydroxytoluene <=> 2-Hydroxy-6-keto-2,4-heptadienoate. 2,3-Dihydroxytoluene + Oxygen <=> 2-Hydroxy-6-keto-2,4-heptadienoate (R04089, EC 1.13.11.2). Catalysed by catechol 2,3-dioxygenase: EOV40_011455.
  Formate <=> CO2. Formate + NAD+ <=> H+ + CO2 + NADH (R00519, EC 1.17.1.9). Catalysed by formate dehydrogenase iron-sulfur subunit: fdxH (EOV40_006875); formate dehydrogenase subunit gamma: EOV40_006870.
  Indole <=> L-Tryptophan. L-Serine + Indole <=> L-Tryptophan + H2O (R00674, EC 4.2.1.20). Catalysed by tryptophan synthase alpha chain: EOV40_001585; tryptophan synthase beta chain: trpB.
  3-Dehydroshikimate <=> Shikimate. Shikimate + PQQ <=> 3-Dehydroshikimate + PQQH2 (R02415, EC 1.1.5.8). Catalysed by quinate dehydrogenase (quinone): EOV40_010350.
  Pyridoxal phosphate <=> Pyridoxamine phosphate. Pyridoxamine phosphate + H2O + Oxygen <=> Pyridoxal phosphate + Ammonia + Hydrogen peroxide (R00277, EC 1.4.3.5). Catalysed by pyridoxamine 5'-phosphate oxidase: pdxH.
  D-Gluconic acid <=> D-Glucono-1,5-lactone. D-Glucono-1,5-lactone + H2O <=> D-Gluconic acid (R01519, EC 3.1.1.17). Catalysed by gluconolactonase: EOV40_002860.
  D-Glucono-1,5-lactone <=> D-Glucose. D-Glucose + Ubiquinone <=> D-Glucono-1,5-lactone + Ubiquinol (R06620, EC 1.1.5.2). Catalysed by quinoprotein glucose dehydrogenase: EOV40_002935, EOV40_006750.
  D-Gluconic acid <=> 6-Phospho-D-gluconate. ATP + D-Gluconic acid <=> ADP + 6-Phospho-D-gluconate (R01737, EC 2.7.1.12). Catalysed by gluconokinase: EOV40_010915.
  Tryptamine <=> Indole-3-acetaldehyde. Tryptamine + H2O + Oxygen <=> Indole-3-acetaldehyde + Ammonia + Hydrogen peroxide (R02173, EC 1.4.3.4). Catalysed by monoamine oxidase: EOV40_006280, EOV40_010980.
  dTTP <=> dTMP. dTTP + H2O <=> dTMP + Diphosphate (R11323, EC 3.6.1.9, 3.6.1.-). Catalysed by nucleoside triphosphate diphosphatase: mazG; nucleoside triphosphate pyrophosphatase: EOV40_000230, maf.
  7,8-Diaminononanoate <=> 8-Amino-7-(carboxyamino)nonanoate. 7,8-Diaminononanoate + CO2 <=> 8-Amino-7-(carboxyamino)nonanoate (R12933, EC 6.3.3.3). Catalysed by dethiobiotin synthetase: bioD.
  Biotin <=> Biotinyl-5'-AMP. ATP + Biotin <=> Diphosphate + Biotinyl-5'-AMP (R01074, EC 6.3.4.15). Catalysed by BirA family transcriptional regulator, biotin operon repressor / biotin---[acetyl-CoA-carboxylase] ligase: EOV40_007670.
  Biotinyl-5'-AMP <=> Holo-[carboxylase]. Biotinyl-5'-AMP + Apo-[carboxylase] <=> AMP + Holo-[carboxylase] (R05145, EC 6.3.4.15). Catalysed by BirA family transcriptional regulator, biotin operon repressor / biotin---[acetyl-CoA-carboxylase] ligase: EOV40_007670.
  Allantoate <=> (S)-Ureidoglycine. Allantoate + H2O <=> (S)-Ureidoglycine + Ammonia + CO2 (R02423, EC 3.5.3.9). Catalysed by allantoate deiminase: EOV40_005960.
  HCO3- <=> CO2. HCO3- + H+ <=> CO2 + H2O (R10092, EC 4.2.1.1). Catalysed by carbonic anhydrase: EOV40_002975.
  (S)-Ureidoglycine <=> Glycine. (S)-Ureidoglycine + Glyoxylate <=> Glycine + Oxalureate (R10908, EC 2.6.1.112). Catalysed by (S)-ureidoglycine---glyoxylate transaminase: EOV40_005965.
  Tyramine <=> 4-Hydroxyphenylacetaldehyde. Tyramine + H2O + Oxygen <=> 4-Hydroxyphenylacetaldehyde + Ammonia + Hydrogen peroxide (R02382, EC 1.4.3.4). Catalysed by monoamine oxidase: EOV40_006280, EOV40_010980.
  3-Dehydrosphinganine <=> Oxidized ceramide. 3-Dehydrosphinganine + Acyl-CoA <=> Oxidized ceramide + CoA (R13552, EC 2.3.1.-). Catalysed by bacterial ceramide synthase: EOV40_005795.
  Reduced FMN <=> Dimethylbenzimidazole. Reduced FMN + Oxygen <=> Dimethylbenzimidazole + D-Erythrose 4-phosphate + H2O (R09083, EC 1.13.11.79). Catalysed by 5,6-dimethylbenzimidazole synthase: bluB (EOV40_010670).
  Methylamine <=> Formaldehyde. Methylamine + H2O + 2 Amicyanin <=> Formaldehyde + Ammonia + 2 Reduced amicyanin + 2 H+ (R00606, EC 1.4.9.1). Catalysed by methylamine dehydrogenase light chain: mauA (EOV40_002260); methylamine dehydrogenase heavy chain: EOV40_002245.
  S-(Hydroxymethyl)glutathione <=> S-Formylglutathione. S-(Hydroxymethyl)glutathione + NAD+ <=> S-Formylglutathione + NADH + H+ (R06983, EC 1.1.1.284). Catalysed by S-(hydroxymethyl)glutathione dehydrogenase / alcohol dehydrogenase: EOV40_005895, EOV40_013675.
  S-Formylglutathione <=> Formate. S-Formylglutathione + H2O <=> Formate + Glutathione (R00527, EC 3.1.2.12). Catalysed by S-formylglutathione hydrolase: fghA (EOV40_004630), fghA (EOV40_013685).
  Molybdoenzyme molybdenum cofactor <=> Guanylyl molybdenum cofactor. Molybdoenzyme molybdenum cofactor + GTP <=> Guanylyl molybdenum cofactor + Diphosphate (R11581, EC 2.7.7.77). Catalysed by molybdenum cofactor guanylyltransferase: EOV40_006850.
  Molybdoenzyme molybdenum cofactor <=> Cytidylyl molybdenum cofactor. Molybdoenzyme molybdenum cofactor + CTP <=> Cytidylyl molybdenum cofactor + Diphosphate (R11582, EC 2.7.7.76). Catalysed by molybdenum cofactor cytidylyltransferase: EOV40_011735.
  Dopamine <=> 3,4-Dihydroxyphenylacetaldehyde. Dopamine + H2O + Oxygen <=> 3,4-Dihydroxyphenylacetaldehyde + Ammonia + Hydrogen peroxide (R04300, EC 1.4.3.4). Catalysed by monoamine oxidase: EOV40_006280, EOV40_010980.
  3-Methoxytyramine <=> 3-Methoxy-4-hydroxyphenylacetaldehyde. 3-Methoxytyramine + H2O + Oxygen <=> 3-Methoxy-4-hydroxyphenylacetaldehyde + Hydrogen peroxide + Ammonia (R04890, EC 1.4.3.4). Catalysed by monoamine oxidase: EOV40_006280, EOV40_010980.
  5-Oxoproline <=> L-Glutamate. ATP + 5-Oxoproline + 2 H2O <=> ADP + Orthophosphate + L-Glutamate (R00251, EC 3.5.2.9). Catalysed by 5-oxoprolinase (ATP-hydrolysing) subunit A: EOV40_009535; 5-oxoprolinase (ATP-hydrolysing) subunit C: EOV40_009540.
  Propanoate <=> Propanoyl-CoA. ATP + Propanoate + CoA <=> AMP + Diphosphate + Propanoyl-CoA (R00925, EC 6.2.1.1, 6.2.1.17). Catalysed by acetyl-CoA synthetase: acs; propionyl-CoA synthetase: EOV40_013445, EOV40_014340.
  Propanoate <=> Propanoyl phosphate. ATP + Propanoate <=> ADP + Propanoyl phosphate (R01353, EC 2.7.2.1). Catalysed by acetate kinase: EOV40_006800.
  myo-Inositol 4-phosphate <=> myo-Inositol. myo-Inositol 4-phosphate + H2O <=> myo-Inositol + Orthophosphate (R01186, EC 3.1.3.25). Catalysed by myo-inositol-1(or 4)-monophosphatase: EOV40_005410, EOV40_008405.
  4-Aminobutyraldehyde <=> 4-Aminobutanoate. 4-Aminobutyraldehyde + NADP+ + H2O <=> 4-Aminobutanoate + NADPH + H+ (R01986, EC 1.2.1.3). Catalysed by aldehyde dehydrogenase (NAD+): EOV40_009405.
  4-Aminobutyraldehyde <=> 4-Aminobutanoate. 4-Aminobutyraldehyde + NAD+ + H2O <=> 4-Aminobutanoate + NADH + H+ (R02549, EC 1.2.1.3). Catalysed by aldehyde dehydrogenase (NAD+): EOV40_009405.
  L-Noradrenaline <=> 3,4-Dihydroxymandelaldehyde. L-Noradrenaline + H2O + Oxygen <=> 3,4-Dihydroxymandelaldehyde + Ammonia + Hydrogen peroxide (R02532, EC 1.4.3.4). Catalysed by monoamine oxidase: EOV40_006280, EOV40_010980.
  3,4-Dihydroxymandelaldehyde <=> L-Adrenaline. L-Adrenaline + H2O + Oxygen <=> 3,4-Dihydroxymandelaldehyde + Methylamine + Hydrogen peroxide (R02919, EC 1.4.3.4). Catalysed by monoamine oxidase: EOV40_006280, EOV40_010980.
  L-Metanephrine <=> 3-Methoxy-4-hydroxyphenylglycolaldehyde. L-Metanephrine + H2O + Oxygen <=> 3-Methoxy-4-hydroxyphenylglycolaldehyde + Hydrogen peroxide + Methylamine (R04894, EC 1.4.3.4). Catalysed by monoamine oxidase: EOV40_006280, EOV40_010980.
  3,4-Dihydroxymandelaldehyde <=> 3,4-Dihydroxyphenylethyleneglycol. 3,4-Dihydroxyphenylethyleneglycol + NAD+ <=> 3,4-Dihydroxymandelaldehyde + NADH + H+ (R04880, EC 1.1.1.1). Catalysed by S-(hydroxymethyl)glutathione dehydrogenase / alcohol dehydrogenase: EOV40_005895, EOV40_013675; alcohol dehydrogenase, propanol-preferring: adhP, EOV40_003860.
